manualGapfilling (sysbiolux/ISB705MetabolicNetworkModeling): Oxigen transport
Organism: Arabidopsis thaliana
4 reactions.

reaction | equation | compartment | EC | gene rule | PMID
TCP25 | Oxygen_p [unknownCompartment6] <=> Oxygen_c [unknownCompartment3] | several | - | - | -
TCM27 | Oxygen_c [unknownCompartment3] => Oxygen_m [unknownCompartment5] | several | - | - | -
TCX12 | Oxygen_c [unknownCompartment3] => Oxygen_x [unknownCompartment8] | several | - | - | -
Boundary reactions, unknownCompartment3, both ways: Oxygen_c.